One subsystem of Lactobacillus fabifermentans T30PCM01 (Tjmoutinho/Lactobacillus), a genome-scale metabolic model of Lactiplantibacillus fabifermentans T30PCM01: 19 reactions and 14 genes.
The model file names no subsystems; reactions are grouped by the subsystem or pathway that their identifiers have in BiGG, VMH, KEGG or MetaCyc, so a group may be only a fragment of its pathway.

1. Creatinine iminohydrolase, EC 3.5.4.1, 3.5.4.21
   H2O + H+ + Creatinine <=> NH3 + N-Methylhydantoin  (cytosol)
   Genes: 1400520_._3_._peg_._3130

2. 1-Pyrroline-4-hydroxy-2-carboxylate aminohydrolase (decyclizing), EC 3.5.4.22
   NH3 + 2,5-Dioxopentanoate => H2O + H+ + 1-Pyrroline-4-hydroxy-2-carboxylate  (cytosol)
   Genes: 1400520_._3_._peg_._3128

3. gamma-glutamyl-gamma aminobutyric acid dehydrogenase, EC 1.2.1.-
   H2O + NADP + gamma-glutamyl-gamma-butyraldehyde => NADPH + 2 H+ + gamma-Glutamyl-GABA  (cytosol)
   Genes: 1400520_._3_._peg_._2230

4. N2-Acetyl-L-ornithine:2-oxoglutarate aminotransferase, EC 2.6.1.11
   2-Oxoglutarate + N-Acetylornithine <=> L-Glutamate + 2-Acetamido-5-oxopentanoate  (cytosol)
   Genes: 1400520_._3_._peg_._481

5. ATP:L-glutamate 5-phosphotransferase, EC 2.7.2.11
   ATP + L-Glutamate <=> ADP + L-Glutamyl 5-phosphate  (cytosol)
   Genes: 1400520_._3_._peg_._15

6. L-glutamate-5-semialdehyde:NADP+ 5-oxidoreductase (phosphorylating), EC 1.2.1.41
   NADPH + H+ + L-Glutamyl 5-phosphate => NADP + Phosphate + L-Glutamate5-semialdehyde  (cytosol)
   Genes: 1400520_._3_._peg_._16

7. L-glutamate 5-semialdehyde dehydratase (spontaneous)
   L-Glutamate5-semialdehyde => H2O + H+ + 1-Pyrroline-5-carboxylate  (cytosol)

8. L-Proline:NADP+ 5-oxidoreductase, EC 1.5.1.2
   NADP + L-Proline <=> NADPH + 2 H+ + 1-Pyrroline-5-carboxylate  (cytosol)
   Genes: 1400520_._3_._peg_._510

9. L-Proline:NAD+ 5-oxidoreductase, EC 1.5.1.2
   NAD + L-Proline <=> NADH + 2 H+ + 1-Pyrroline-5-carboxylate  (cytosol)
   Genes: 1400520_._3_._peg_._510

10. Acetyl-CoA:L-glutamate N-acetyltransferase, EC 2.3.1.1
   Acetyl-CoA + L-Glutamate => CoA + H+ + N-Acetyl-L-glutamate  (cytosol)
   Genes: 1400520_._3_._peg_._479

11. N2-Acetyl-L-ornithine:L-glutamate N-acetyltransferase, EC 2.3.1.35
   L-Glutamate + N-Acetylornithine <=> Ornithine + N-Acetyl-L-glutamate  (cytosol)
   Genes: 1400520_._3_._peg_._479

12. L-ornithine carboxy-lyase (putrescine-forming), EC 4.1.1.17
   Ornithine + H+ => CO2 + Putrescine  (cytosol)
   Genes: 1400520_._3_._peg_._1445

13. Carbamoyl-phosphate:L-ornithine carbamoyltransferase, EC 2.1.3.3
   Ornithine + Carbamoylphosphate => Phosphate + H+ + Citrulline  (cytosol)
   Genes: 1400520_._3_._peg_._482

14. ATP:N-acetyl-L-glutamate 5-phosphotransferase, EC 2.7.2.8
   ATP + N-Acetyl-L-glutamate <=> ADP + n-acetylglutamyl-phosphate  (cytosol)
   Genes: 1400520_._3_._peg_._480 or 1400520_._3_._peg_._480

15. N-acetyl-L-glutamate-5-semialdehyde:NADP+ 5-oxidoreductase (phosphrylating), EC 1.2.1.38
   NADPH + H+ + n-acetylglutamyl-phosphate => NADP + Phosphate + 2-Acetamido-5-oxopentanoate  (cytosol)
   Genes: 1400520_._3_._peg_._478

16. 4-Guanidinobutanamide amidohydrolase, EC 3.5.1.4
   H2O + 4-Guanidinobutanamide => NH3 + 4-Guanidinobutanoate  (cytosol)
   Genes: 1400520_._3_._peg_._406

17. L-Arginine amidinohydrolase, EC 3.5.3.1
   H2O + L-Arginine => Ornithine + Urea  (cytosol)
   Genes: 1400520_._3_._peg_._3298

18. 4-aminobutanal:NAD+ 1-oxidoreductase, EC 1.2.1.-, 1.2.1.19, 1.2.1.3
   H2O + NAD + 4-Aminobutanal => NADH + 2 H+ + GABA  (cytosol)
   Genes: 1400520_._3_._peg_._2230

19. rxn05126, EC 1.2.1.-
   H2O + NAD + gamma-glutamyl-gamma-butyraldehyde => NADH + 2 H+ + gamma-Glutamyl-GABA  (cytosol)
   Genes: 1400520_._3_._peg_._2230

Genes: 1400520_._3_._peg_._15, 1400520_._3_._peg_._479, 1400520_._3_._peg_._3130, 1400520_._3_._peg_._1445, 1400520_._3_._peg_._3128, 1400520_._3_._peg_._2230, 1400520_._3_._peg_._481, 1400520_._3_._peg_._406, 1400520_._3_._peg_._480, 1400520_._3_._peg_._3298, 1400520_._3_._peg_._510, 1400520_._3_._peg_._16, 1400520_._3_._peg_._478, 1400520_._3_._peg_._482

Subsystem: Arginine and proline metabolism